Alanine, aspartate and glutamate metabolism in Loigolactobacillus backii
Subsystem of Lactobacillus backii strain L101 (Tjmoutinho/Lactobacillus), a genome-scale metabolic model of Loigolactobacillus backii. It holds 11 reactions and 14 genes.
The model file names no subsystems; reactions are grouped by the subsystem or pathway that their identifiers have in BiGG, VMH, KEGG or MetaCyc, so a group may be only a fragment of its pathway.

- H2O + NADP + 4-Oxobutanoate -> NADPH + Succinate + 2 H+ in the cytosol. Succinate-semialdehyde:NADP+ oxidoreductase (EC 1.2.1.16, 1.2.1.79), encoded by 375175__SBML_DOT&SBML_DOT__peg_._1362 or 375175__SBML_DOT&SBML_DOT__peg_._197.
- H2O + N-Acetyl-L-aspartate <-> Acetate + L-Aspartate in the cytosol. N-Acetyl-L-aspartate amidohydrolase (EC 3.5.1.15), encoded by 375175__SBML_DOT&SBML_DOT__peg_._651 or 375175__SBML_DOT&SBML_DOT__peg_._652.
- 2-Oxoglutarate + L-Aspartate <-> L-Glutamate + Oxaloacetate in the cytosol. L-Aspartate:2-oxoglutarate aminotransferase (EC 2.6.1.1), encoded by 375175__SBML_DOT&SBML_DOT__peg_._2666 or 375175__SBML_DOT&SBML_DOT__peg_._318 or 375175__SBML_DOT&SBML_DOT__peg_._697 or 375175__SBML_DOT&SBML_DOT__peg_._709.
- ATP + NH3 + L-Glutamate -> ADP + Phosphate + L-Glutamine + H+ in the cytosol. L-Glutamate:ammonia ligase (ADP-forming) (EC 6.3.1.2), encoded by 375175__SBML_DOT&SBML_DOT__peg_._884.
- H2O + NADP + L-Glutamate <-> NADPH + NH3 + 2-Oxoglutarate + H+ in the cytosol. L-Glutamate:NADP+ oxidoreductase (deaminating) (EC 1.4.1.3, 1.4.1.4), encoded by 375175__SBML_DOT&SBML_DOT__peg_._2376.
- ATP + L-Aspartate + Citrulline <-> PPi + AMP + 2 H+ + L-Argininosuccinate in the cytosol. L-Citrulline:L-aspartate ligase (AMP-forming) (EC 6.3.4.5), encoded by 375175__SBML_DOT&SBML_DOT__peg_._154.
- L-Argininosuccinate <-> L-Arginine + Fumarate in the cytosol. 2-(Nomega-L-arginino)succinate arginine-lyase (fumarate-forming) (EC 4.3.2.1), encoded by 375175__SBML_DOT&SBML_DOT__peg_._155.
- ATP + NH3 + L-Aspartate -> PPi + AMP + 2 H+ + L-Asparagine in the cytosol. L-Aspartate:ammonia ligase (AMP-forming) (EC 6.3.1.1, 6.3.5.4), no gene assigned.
- H2O + L-Asparagine -> NH3 + L-Aspartate in the cytosol. L-Asparagine amidohydrolase (EC 3.5.1.1, 3.5.1.38), encoded by 375175__SBML_DOT&SBML_DOT__peg_._1207.
- H2O + NAD + 4-Oxobutanoate -> NADH + Succinate + 2 H+ in the cytosol. Succinate-semialdehyde:NAD+ oxidoreductase (EC 1.2.1.16, 1.2.1.24), encoded by 375175__SBML_DOT&SBML_DOT__peg_._1362 or 375175__SBML_DOT&SBML_DOT__peg_._197.
- H2O + 2 ATP + CO2 + NH3 <-> 2 ADP + Phosphate + 3 H+ + Carbamoylphosphate in the cytosol. Carbon-dioxide:ammonia ligase (ADP-forming,carbamate-phosphorylating) (EC 6.3.4.16, 6.3.4.16-), encoded by 375175__SBML_DOT&SBML_DOT__peg_._285.

Genes: 375175__SBML_DOT&SBML_DOT__peg_._1362, 375175__SBML_DOT&SBML_DOT__peg_._197, 375175__SBML_DOT&SBML_DOT__peg_._155, 375175__SBML_DOT&SBML_DOT__peg_._651, 375175__SBML_DOT&SBML_DOT__peg_._652, 375175__SBML_DOT&SBML_DOT__peg_._884, 375175__SBML_DOT&SBML_DOT__peg_._285, 375175__SBML_DOT&SBML_DOT__peg_._2376, 375175__SBML_DOT&SBML_DOT__peg_._2666, 375175__SBML_DOT&SBML_DOT__peg_._318, 375175__SBML_DOT&SBML_DOT__peg_._697, 375175__SBML_DOT&SBML_DOT__peg_._709, 375175__SBML_DOT&SBML_DOT__peg_._154, 375175__SBML_DOT&SBML_DOT__peg_._1207